Reactions with no subsystem in an organism or community that the file does not name (part 3 of 3)
Subsystem of HOT1A3_RAST_annotation_gapfill_model_SEED_model (wosnat/HOT1A3-model), a genome-scale metabolic model of an organism or community that the file does not name. It holds 417 reactions and 312 genes.

274. lactate oxidation, EC 1.1.2.3
   L-Lactate + Ubiquinone-8 -> Pyruvate + Ubiquinol-8  (cytosol_0)
   Genes: ACZ81_RS16055 or ACZ81_RS17970

275. 6-methyl-heptanoyl-ACP:malonyl-[acyl-carrier-protein] C-acyltransferase (decarboxylating), EC 2.3.1.0
   Malonyl-acyl-carrierprotein- + 6-methyl-heptanoyl-ACP -> CO2 + ACP + 8-methyl-3-oxo-nonanoyl-ACP  (cytosol_0)
   Genes: ACZ81_RS05115 or ACZ81_RS08575 or ACZ81_RS08555

276. Biuret amidohydrolase, EC 3.5.1.84
   H2O + H+ + Biuret -> CO2 + NH3 + Urea  (cytosol_0)
   Genes: ACZ81_RS00100

277. diacylglycerol kinase (n-C16:0), EC 2.7.1.107
   ATP + 1,2-Diacyl-sn-glycerol dihexadecanoyl -> ADP + 1,2-dihexadecanoyl-sn-glycerol 3-phosphate  (cytosol_0)
   Genes: ACZ81_RS03960 or ACZ81_RS10335

278. N-Methyl-2-oxoglutaramate methylamidohydrolase, EC 3.5.1.36
   H2O + N-Methyl-2-oxoglutaramate <-> 2-Oxoglutarate + Methanamine  (cytosol_0)
   Genes: ACZ81_RS19175 or ACZ81_RS07900

279. rxn11732, EC 1.1.1.95
   NAD + 2-Hydroxyglutarate <-> NADH + 2-Oxoglutarate + H+  (cytosol_0)
   Genes: ACZ81_RS14595

280. (S)-alpha-hydroxyglutarate dehydrogenase, EC 1.1.1.399, 1.1.1.95
   NAD + (S)-2-Hydroxyglutarate <-> NADH + 2-Oxoglutarate + H+  (cytosol_0)
   Genes: ACZ81_RS14595

281. menaquinone biosynthesis protein related, EC 2.5.1.64, 4.1.1.71, 4.1.3.-
   Isochorismate + H+ + 2-Oxoglutarate -> CO2 + SHCHC + Pyruvate  (cytosol_0)
   Genes: unknown gene

282. N-Methylhexanamide amidohydrolase, EC 3.5.1.39
   H2O + N-Methylhexanamide <-> Methanamine + Hexanoate  (cytosol_0)
   Genes: ACZ81_RS04590

283. Undecaprenyl-diphospho-N-acetylmuramoyl-(N-acetylglucosamine)-, EC 6.3.1.2
   ATP + NH3 + Undecaprenyl-diphospho-N-acetylmuramoyl-(N-acetylglucosamine)-L-alanyl-D-glutamyl-L-lysyl-D-alanyl-D-alanine -> ADP + Phosphate + H+ + Undecaprenyl-diphospho-N-acetylmuramoyl-(N-acetylglucosamine)-L-alanyl-D-glutaminyl-L-lysyl-D-alanyl-D-alanine  (cytosol_0)
   Genes: ACZ81_RS15550

284. 1,6-anhydrous-N-Acetylmuramate kinase
   H2O + ATP + 1,6-anhydrous-N-Acetylmuramate -> ADP + MurNAc 6-phosphate  (cytosol_0)
   Genes: ACZ81_RS15415

285. 11-methyl-3-hydroxy-dodecanoyl-ACP hydro-lyase, EC 4.2.1.0
   11-methyl-3-hydroxy-dodecanoyl-ACP <-> H2O + 11-methyl-trans-dodec-2-enoyl-ACP  (cytosol_0)
   Genes: ACZ81_RS04880

286. guanylate kinase (GMP:dATP)
   H+ + dATP + GMP <-> GDP + dADP  (cytosol_0)
   Genes: ACZ81_RS00535

287. rxn03282, EC 1.1.1.1
   NAD + 5beta-Cholestane-3alpha,7alpha,26-triol <-> NADH + H+ + 3alpha,7alpha-Dihydroxy-5beta-cholestan-26-al  (cytosol_0)
   Genes: ACZ81_RS08955 or ACZ81_RS15785 or ACZ81_RS01595 or ACZ81_RS02770 or ACZ81_RS07000

288. 6-methyl-3-hydroxy-octanoyl-ACP hydro-lyase, EC 4.2.1.0
   6-methyl-3-hydroxy-octanoyl-ACP <-> H2O + 6-methyl-trans-oct-2-enoyl-ACP  (cytosol_0)
   Genes: ACZ81_RS04880

289. RNA transcription
   -> RNA transcription  (cytosol_0)
   Genes: ACZ81_RS18020 or ACZ81_RS19935 or ACZ81_RS06265 or ACZ81_RS03260 or ACZ81_RS13105 or ACZ81_RS08760 or ACZ81_RS17275 or ACZ81_RS18015

290. 3-hydroxyacyl-[acyl-carrier-protein] dehydratase (n-C12:1), EC 4.2.1.61
   (R)-3-hydroxy-cis-dodec-5-enoyl-[acyl-carrier protein] <-> H2O + trans-3-cis-5-dodecenoyl-[acyl-carrier protein]  (cytosol_0)
   Genes: ACZ81_RS04880

291. rxn02260, EC 3.1.2.4, 6.2.1.-
   ATP + CoA + H+ + Hydracrylic acid -> ADP + Phosphate + 3-Hydroxypropanoyl-CoA  (cytosol_0)
   Genes: ACZ81_RS09960

292. 8-methyl-decanoyl-ACP:malonyl-[acyl-carrier-protein] C-acyltransferase (decarboxylating), EC 2.3.1.0
   Malonyl-acyl-carrierprotein- + 8-methyl-decanoyl-ACP -> CO2 + ACP + 10-methyl-3-oxo-dodecanoyl-ACP  (cytosol_0)
   Genes: ACZ81_RS08555 or ACZ81_RS05115 or ACZ81_RS08575

293. murein D,D-carboxypeptidase (murein5p4p) (periplasm), EC 3.4.16.4
   H2O + two linked disacharide pentapeptide and tetrapeptide murein units (uncrosslinked, middle of chain) <-> D-Alanine + two linked disacharide tetrapeptide murein units (uncrosslinked, middle of chain)  (cytosol_0)
   Genes: ACZ81_RS09295 or ACZ81_RS09555

294. murein D,D-carboxypeptidase (murein5px4p) (periplasm), EC 3.4.16.4
   H2O + two disacharide linked murein units, pentapeptide crosslinked tetrapeptide (A2pm->D-ala) (middle of chain) <-> D-Alanine + two disacharide linked murein units, tetrapeptide corsslinked tetrapeptide (A2pm->D-ala) (middle of chain)  (cytosol_0)
   Genes: ACZ81_RS09295 or ACZ81_RS09555

295. murein D,D-endopeptidase (murein4px4p) (periplasm)
   H2O + two disacharide linked murein units, tetrapeptide corsslinked tetrapeptide (A2pm->D-ala) (middle of chain) <-> two linked disacharide tetrapeptide murein units (uncrosslinked, middle of chain)  (cytosol_0)
   Genes: ACZ81_RS09295 or ACZ81_RS09555

296. 3-hydroxyacyl-[acyl-carrier-protein] dehydratase (n-C18:1), EC 4.2.1.61
   (R)-3-hydroxy-cis-vacc-11-enoyl-[acyl-carrier protein] <-> H2O + trans-3-cis-11-vacceoyl-[acyl-carrier protein]  (cytosol_0)
   Genes: ACZ81_RS04880

297. GDP-mannose mannosyl hydrolase
   H2O + GDP-mannose <-> GDP + D-Mannose  (cytosol_0)
   Genes: ACZ81_RS17080

298. 1,4-Lactone hydroxyacylhydrolase, EC 3.1.1.25
   H2O + 1,4-Lactone <-> H+ + 4-Hydroxyacid  (cytosol_0)
   Genes: ACZ81_RS18745 or ACZ81_RS07285

299. 14-methyl-3-hydroxy-hexa-decanoyl-ACP hydro-lyase, EC 4.2.1.0
   14-methyl-3-hydroxy-hexa-decanoyl-ACP <-> H2O + 14-methyl-trans-hexa-dec-2-enoyl-ACP  (cytosol_0)
   Genes: ACZ81_RS04880

300. ATP:[protein]-L-tyrosine O-phosphotransferase (receptor-type), EC 2.7.10.1, 2.7.10.2, 2.7.12.1
   ATP + Protein tyrosine -> ADP + Protein tyrosine phosphate  (cytosol_0)
   Genes: ACZ81_RS15085 or ACZ81_RS11605 or ACZ81_RS03405 or ACZ81_RS11615 or ACZ81_RS16000 or ACZ81_RS10010 or ACZ81_RS15260

301. aldehyde dehydrogenase (aminoacetaldehyde, NAD)
   H2O + NAD + Aminoacetaldehyde -> NADH + Glycine + 2 H+  (cytosol_0)
   Genes: ACZ81_RS15990 or ACZ81_RS02375

302. Acetyl-CoA:maltose O-acetyltransferase, EC 2.3.1.79
   Acetyl-CoA + Maltose -> CoA + Acetyl-maltose  (cytosol_0)
   Genes: ACZ81_RS06950

303. aminopeptidase, EC 3.4.13.18
   H2O + Ala-Leu -> L-Alanine + L-Leucine  (cytosol_0)
   Genes: ACZ81_RS15925 or ACZ81_RS10220 or ACZ81_RS15625 or ACZ81_RS04825 or ACZ81_RS17795 or ACZ81_RS11945

304. 3',5'-Cyclic-nucleotide 5'-nucleotidohydrolase, EC 3.1.4.17
   H2O + 3',5'-Cyclic nucleotide <-> Nucleoside 5'-phosphate  (cytosol_0)
   Genes: ACZ81_RS02950

305. GDPglucose:D-glucose-6-phosphate 1-alpha-D-glucosyltransferase, EC 2.4.1.36
   D-glucose-6-phosphate + GDP-glucose <-> GDP + Trehalose 6-phosphate  (cytosol_0)
   Genes: ACZ81_RS18135

306. 9-methyl-decanoyl-ACP:malonyl-[acyl-carrier-protein] C-acyltransferase (decarboxylating), EC 2.3.1.0
   Malonyl-acyl-carrierprotein- + 9-methyl-decanoyl-ACP -> CO2 + ACP + 11-methyl-3-oxo-dodecanoyl-ACP  (cytosol_0)
   Genes: ACZ81_RS08555 or ACZ81_RS08575 or ACZ81_RS05115

307. Secondary_alcohol:NAD+ oxidoreductase, EC 1.1.1.1
   NAD + Secondary alcohol <-> NADH + H+ + Ketone  (cytosol_0)
   Genes: ACZ81_RS02770 or ACZ81_RS07000 or ACZ81_RS08955 or ACZ81_RS01595 or ACZ81_RS15785

308. 15-methyl-3-hydroxy-hexa-decanoyl-ACP hydro-lyase, EC 4.2.1.0
   15-methyl-3-hydroxy-hexa-decanoyl-ACP <-> H2O + 15-methyl-trans-hexa-dec-2-enoyl-ACP  (cytosol_0)
   Genes: ACZ81_RS04880

309. FACOAL170(anteiso), EC 6.2.1.3
   ATP + CoA + fa12 -> PPi + AMP + fa12coa  (cytosol_0)
   Genes: ACZ81_RS12595 or ACZ81_RS16200 or ACZ81_RS11530 or ACZ81_RS03600 or ACZ81_RS12340 or ACZ81_RS03410

310. UDP N acetyl D glucosamine beta D glucuronosyl 1 3 beta D galactosyl 1 3 beta D galactosyl 1 4 beta D xylosyl proteoglycan, EC 2.4.1.223
   UDP-N-acetylglucosamine + beta-D-Glucuronyl-1,3-D-galactosylproteoglycan <-> UDP + alpha-N-Acetyl-D-glucosaminyl-(1->4)-beta-D-glucuronosyl-(1->3)- beta-D-galactosyl-(1->3)-beta-D-galactosyl-(1->4)-beta-D- xylosylproteoglycan  (cytosol_0)
   Genes: ACZ81_RS14765

311. Protein biosynthesis
   -> Protein biosynthesis  (cytosol_0)
   Genes: ACZ81_RS12125 or ACZ81_RS06625 or ACZ81_RS18455 or ACZ81_RS01680 or ACZ81_RS05390 or ACZ81_RS17285 or ACZ81_RS01670 or ACZ81_RS17320 or ACZ81_RS17305 or ACZ81_RS18005 or ACZ81_RS17340 or ACZ81_RS17350 or ACZ81_RS06270 or ACZ81_RS01660 or ACZ81_RS19940 or ACZ81_RS13470 or ACZ81_RS15405 or ACZ81_RS13255 or ACZ81_RS04830 or ACZ81_RS06785 or ACZ81_RS02675 or ACZ81_RS18445 or ACZ81_RS02680 or ACZ81_RS07960 or ACZ81_RS18035 or ACZ81_RS05810 or ACZ81_RS17330 or ACZ81_RS06385 or ACZ81_RS06255 or ACZ81_RS01920 or ACZ81_RS01675 or ACZ81_RS01700 or ACZ81_RS17315 or ACZ81_RS01685 or ACZ81_RS08100 or ACZ81_RS04910 or ACZ81_RS17325 or ACZ81_RS01690 or ACZ81_RS01695 or ACZ81_RS07945 or ACZ81_RS01705 or ACZ81_RS00030 or ACZ81_RS17345 or ACZ81_RS07955 or ACZ81_RS13270 or ACZ81_RS17270 or ACZ81_RS03275 or ACZ81_RS05705 or ACZ81_RS17310 or ACZ81_RS15615 or ACZ81_RS01665 or ACZ81_RS03660 or ACZ81_RS17290 or ACZ81_RS12170 or ACZ81_RS10600 or ACZ81_RS08785 or ACZ81_RS08105 or ACZ81_RS00035 or ACZ81_RS03655 or ACZ81_RS00095 or ACZ81_RS18010 or ACZ81_RS01655 or ACZ81_RS09340 or ACZ81_RS18030

312. fatty-acid-CoA thioesterase (tetradecenoate)
   H2O + Tetradecenoyl-CoA -> CoA + 2 H+ + tetradecenoate  (cytosol_0)
   Genes: ACZ81_RS10170

313. dTDP-6-deoxy-L-mannose:NADP+ 4-oxidoreductase, EC 1.1.1.133
   NADP + GDP-L-rhamnose <-> NADPH + H+ + GDP-4-oxo-L-rhamnose  (cytosol_0)
   Genes: ACZ81_RS17045

314. O carbamoyl L serine ammonia lyase decarboxylating pyruvate forming, EC 4.3.1.13
   H2O + H+ + O-Carbamoyl-L-serine -> CO2 + 2 NH3 + Pyruvate  (cytosol_0)
   Genes: ACZ81_RS10115

315. N(alpha)-Benzyloxycarbonyl-L-leucine urethanehydrolase, EC 3.5.1.64
   H2O + H+ + N(alpha)-Benzyloxycarbonyl-L-leucine -> CO2 + L-Leucine + Phenylcarbinol  (cytosol_0)
   Genes: ACZ81_RS12690

316. aldehyde dehydrogenase (glyoxylate, NAD)
   H2O + NAD + Glyoxalate <-> NADH + 2 H+ + Oxalate  (cytosol_0)
   Genes: ACZ81_RS02375 or ACZ81_RS15990

317. ATP:anthranilate N-adenylyltransferase, EC 2.7.7.55
   ATP + Anthranilate -> PPi + H+ + N-Adenylylanthranilate  (cytosol_0)
   Genes: ACZ81_RS04820

318. 12-methyl-tridecanoyl-ACP:malonyl-[acyl-carrier-protein] C-acyltransferase (decarboxylating), EC 2.3.1.0
   Malonyl-acyl-carrierprotein- + 12-methyl-tridecanoyl-ACP -> CO2 + ACP + 14-methyl-3-oxo-pentadecanoyl-ACP  (cytosol_0)
   Genes: ACZ81_RS08555 or ACZ81_RS05115 or ACZ81_RS08575

319. isohexadecanoyl-Diacylglycerol kinase, EC 2.7.1.107
   ATP + 1,2-Diisohexadecanoyl-sn-glycerol -> ADP + 1,2-diisohexadecanoyl-sn-glycerol 3-phosphate  (cytosol_0)
   Genes: ACZ81_RS10335 or ACZ81_RS03960

320. Lysophospholipase L2 (2-acylglycerophosphoglycerol, n-C14:1), EC 3.1.1.5
   H2O + 2-Acyl-sn-glycero-3-phosphoglycerol tetradec-7-enoyl -> H+ + Glycerophosphoglycerol + tetradecenoate  (cytosol_0)
   Genes: ACZ81_RS06225 or ACZ81_RS14850 or ACZ81_RS02100

321. diacylglycerol kinase (n-C18:0), EC 2.7.1.107
   ATP + 1,2-Diacyl-sn-glycerol dioctadecanoyl -> ADP + 1,2-dioctadecanoyl-sn-glycerol 3-phosphate  (cytosol_0)
   Genes: ACZ81_RS03960 or ACZ81_RS10335

322. [Acetyl-CoA carboxylase] phosphate phosphohydrolase, EC 3.1.3.44
   H2O + [Acetyl-CoA carboxylase] phosphate -> Phosphate + H+ + [Acetyl-CoA carboxylase]  (cytosol_0)
   Genes: ACZ81_RS15095

323. Acetyl-CoA:cortisol O-acetyltransferase, EC 2.3.1.27
   Acetyl-CoA + Cortisol -> CoA + Cortell  (cytosol_0)
   Genes: ACZ81_RS13555 or ACZ81_RS00810

324. 5-methyl-hexanoyl-ACP:malonyl-[acyl-carrier-protein] C-acyltransferase (decarboxylating), EC 2.3.1.0
   Malonyl-acyl-carrierprotein- + 5-methyl-hexanoyl-ACP -> CO2 + ACP + 7-methyl-3-oxo-octanoyl-ACP  (cytosol_0)
   Genes: ACZ81_RS08575 or ACZ81_RS05115 or ACZ81_RS08555

325. UDPglucosamine 4-epimerase, EC 5.1.3.16
   UDP-glucosamine <-> UDP-galactosamine  (cytosol_0)
   Genes: ACZ81_RS04670

326. 4-methyl-hexanoyl-ACP:malonyl-[acyl-carrier-protein] C-acyltransferase (decarboxylating), EC 2.3.1.0
   Malonyl-acyl-carrierprotein- + 4-methyl-hexanoyl-ACP -> CO2 + ACP + 6-methyl-3-oxo-octanoyl-ACP  (cytosol_0)
   Genes: ACZ81_RS08555 or ACZ81_RS08575 or ACZ81_RS05115

327. 13-methyl-3-hydroxy-tetra-decanoyl-ACP hydro-lyase, EC 4.2.1.0
   13-methyl-3-hydroxy-tetra-decanoyl-ACP <-> H2O + 13-methyl-trans-tetra-dec-2-enoyl-ACP  (cytosol_0)
   Genes: ACZ81_RS04880

328. Trimetaphosphate hydrolase, EC 3.6.1.2
   H2O + Trimetaphosphate <-> Triphosphate  (cytosol_0)
   Genes: ACZ81_RS11525

329. adenylate kinase (Inorganic triphosphate)
   AMP + Triphosphate <-> ADP + PPi  (cytosol_0)
   Genes: ACZ81_RS12780

330. 3-hydroxyacyl-[acyl-carrier-protein] dehydratase (n-C18:0), EC 4.2.1.61
   R-3-Hydroxyoctadecanoyl-acyl-carrierprotein- <-> H2O + trans-octadec-2-enoyl-[acyl-carrier protein]  (cytosol_0)
   Genes: ACZ81_RS04880

331. 10-methyl-3-hydroxy-dodecanoyl-ACP hydro-lyase, EC 4.2.1.0
   10-methyl-3-hydroxy-dodecanoyl-ACP <-> H2O + 10-methyl-trans-dodec-2-enoyl-ACP  (cytosol_0)
   Genes: ACZ81_RS04880

332. 2-Acetolactate methylmutase, EC 5.4.99.3
   ALCTT <-> 2-Oxo-3-hydroxyisovalerate  (cytosol_0)
   Genes: ACZ81_RS19620

333. ATP:erythritol 4-phosphotransferase, EC 2.7.1.27
   ATP + Phycite -> ADP + D-Erythritol 4-phosphate  (cytosol_0)
   Genes: ACZ81_RS01015

334. 3-Oxooctodecanoyl-ACP:malonyl-[acyl-carrier-protein] C-acyltransferase (decarboxylating), EC 2.3.1.0
   hexadecanoyl-acp + Malonyl-acyl-carrierprotein- -> CO2 + ACP + 3-Oxooctodecanoyl-ACP  (cytosol_0)
   Genes: ACZ81_RS08575 or ACZ81_RS05115 or ACZ81_RS08555

335. UDPglucose:gibberellin 2-O-beta-D-glucosyltransferase, EC 2.4.1.176
   UDP-glucose + Gibberellin <-> UDP + Gibberellin 2-O-beta-D-glucoside  (cytosol_0)
   Genes: ACZ81_RS11135 or ACZ81_RS12660

336. rxn04132
   H2O + 5-Hydroxyisourate -> CO2 + H+ + (R)-Allantoin  (cytosol_0)
   Genes: unknown gene

337. butanoate:NAD+ delta2-oxidoreductase, EC 1.3.1.31
   NAD + Butyrate <-> NADH + H+ + 2-Butenoate  (cytosol_0)
   Genes: ACZ81_RS12485 or ACZ81_RS14965 or ACZ81_RS15435 or ACZ81_RS09075 or ACZ81_RS10730

338. ATP:viomycin O-phosphotransferase, EC 2.7.1.103
   ATP + Viomycin -> ADP + H+ + O-Phosphoviomycin  (cytosol_0)
   Genes: ACZ81_RS10335 or ACZ81_RS03960

339. Acetyl-CoA:histone acetyltransferase, EC 2.3.1.48
   Acetyl-CoA + Histone-L-lysine -> CoA + Acetylhistone  (cytosol_0)
   Genes: ACZ81_RS15575

340. Se-Adenosylselenohomocysteine hydrolase, EC 3.3.1.1
   H2O + Se-Adenosylselenohomocysteine <-> Adenosine + Selenohomocysteine  (cytosol_0)
   Genes: ACZ81_RS12430 or ACZ81_RS12425

341. 9-methyl-3-hydroxy-decanoyl-ACP hydro-lyase, EC 4.2.1.0
   9-methyl-3-hydroxy-decanoyl-ACP <-> H2O + 9-methyl-trans-dec-2-enoyl-ACP  (cytosol_0)
   Genes: ACZ81_RS04880

342. Lysophospholipase L2 (2-acylglycerophosphoethanolamine, n-C14:1), EC 3.1.1.5
   H2O + 2-Acyl-sn-glycero-3-phosphoethanolamine tetradec-7-enoyl -> H+ + Glycerophosphoethanolamine + tetradecenoate  (cytosol_0)
   Genes: ACZ81_RS02100 or ACZ81_RS14850 or ACZ81_RS06225

343. DNA-6-O-methylguanine:protein-L-cysteine S-methyltransferase, EC 2.1.1.63
   Protein L-cysteine + DNA containing 6-O-methylguanine <-> Protein S-methyl-L-cysteine + DNA containing guanine  (cytosol_0)
   Genes: ACZ81_RS06970

344. methanol hydrogen peroxide oxidoreductase, EC 1.11.1.21, 1.11.1.6, 1.11.1.7
   H2O2 + Methanol <-> 2 H2O + Formaldehyde  (cytosol_0)
   Genes: ACZ81_RS02015 or ACZ81_RS11995 or ACZ81_RS16920

345. formaldehyde:NAD+ oxidoreductase (mycothiol-formylating), EC 1.2.1.-, 1.2.1.66
   NAD + Formaldehyde + Mycothiol <-> NADH + H+ + S-Formylmycothiol  (cytosol_0)
   Genes: ACZ81_RS06525 or ACZ81_RS12305

346. ATP:protein-L-histidine N(pi)-phosphotransferase, EC 2.7.13.1
   ATP + Protein histidine -> ADP + H+ + Protein N-pros-phosphohistidine  (cytosol_0)
   Genes: ACZ81_RS07130

347. FACOAL140(ISO), EC 6.2.1.3
   ATP + CoA + fa1 -> PPi + AMP + fa1coa  (cytosol_0)
   Genes: ACZ81_RS12595 or ACZ81_RS03600 or ACZ81_RS11530 or ACZ81_RS16200 or ACZ81_RS03410 or ACZ81_RS12340

348. GTP:GTP guanylyltransferase, EC 2.7.7.45
   2 GTP -> PPi + H+ + GppppG  (cytosol_0)
   Genes: ACZ81_RS19055

349. Gp4G hydrolase
   H2O + GppppG <-> 2 GDP  (cytosol_0)
   Genes: ACZ81_RS03480

350. Dimethylallyl-diphosphate:aspulvinone-E dimethylallyltransferase, EC 2.5.1.35
   2 DMAPP + Aspulvinone E -> 2 PPi + 2 H+ + Aspulvinone H  (cytosol_0)
   Genes: ACZ81_RS00340

351. rxn06750, EC 2.4.99.8
   CMP-N-acetylneuraminate + GM2 <-> CMP + H+ + GD2  (cytosol_0)
   Genes: ACZ81_RS12995

352. malonate carboxy lyase biotin independentbiotin dependent, EC 4.1.1.88, 4.1.1.89
   H+ + Malonate -> CO2 + Acetate  (cytosol_0)
   Genes: ACZ81_RS08560

353. 12-methyl-tetra-decanoyl-ACP:malonyl-[acyl-carrier-protein] C-acyltransferase (decarboxylating), EC 2.3.1.0
   Malonyl-acyl-carrierprotein- + 12-methyl-tetra-decanoyl-ACP -> CO2 + ACP + 14-methyl-3-oxo-hexa-decanoyl-ACP  (cytosol_0)
   Genes: ACZ81_RS05115 or ACZ81_RS08575 or ACZ81_RS08555

354. rxn04785, EC 2.7.3.5
   ATP + Lombricine -> ADP + H+ + N-Phospholombricine  (cytosol_0)
   Genes: ACZ81_RS02810

355. Benzyl-thiocyanate isomerase, EC 5.99.1.1
   Benzyl thiocyanate <-> Benzyl isothiocyanate  (cytosol_0)
   Genes: ACZ81_RS15405

356. PPTT, EC 2.5.1.-, 2.5.1.33
   Isopentenyldiphosphate + pendp -> PPi + H+ + all-trans-Hexaprenyl diphosphate  (cytosol_0)
   Genes: ACZ81_RS02670

357. trans-hexaprenyltranstransferase, EC 2.5.1.-, 2.5.1.30
   Isopentenyldiphosphate + all-trans-Hexaprenyl diphosphate -> PPi + H+ + all-trans-Heptaprenyl diphosphate  (cytosol_0)
   Genes: ACZ81_RS02670

358. rxn12008, EC 2.5.1.-
   Isopentenyldiphosphate + all-trans-Heptaprenyl diphosphate -> PPi + H+ + Farnesylfarnesylgeraniol  (cytosol_0)
   Genes: ACZ81_RS02670

359. FACOAL170(ISO), EC 6.2.1.3
   ATP + CoA + fa11 -> PPi + AMP + fa11coa  (cytosol_0)
   Genes: ACZ81_RS12595 or ACZ81_RS03410 or ACZ81_RS12340 or ACZ81_RS03600 or ACZ81_RS11530 or ACZ81_RS16200

360. cyclic 2,3-diphosphoglycerate synthase, EC 4.6.1.-
   ATP + DPG -> ADP + Phosphate + H+ + cDPG  (cytosol_0)
   Genes: ACZ81_RS02740

361. Glycerol 1,2-cyclic phosphate 2-glycerophosphohydrolase, EC 3.1.4.42
   H2O + Glycerol 1,2-cyclic phosphate <-> DL-Glyceryl 1-phosphate  (cytosol_0)
   Genes: ACZ81_RS05940 or ACZ81_RS02170

362. CMP N acetylneuraminate alpha N acetylneuraminyl 2 3 beta D galactoside alpha 2 8 N acetylneuraminyltransferase, EC 2.4.99.8
   CMP-N-acetylneuraminate + alpha-N-Acetylneuraminyl-2,3-beta-D-galactosyl-R <-> CMP + H+ + alpha-N-Acetylneuraminyl-2,8-alpha-N-acetylneuraminyl-2,3-beta-D- galactosyl-R  (cytosol_0)
   Genes: ACZ81_RS12995

363. Lysophospholipase L1 (2-acylglycerophosphoethanolamine, n-C18:0) (periplasm), EC 3.1.1.5
   H2O + H+ + L-2-Lysophosphatidylethanolamine -> Glycerophosphoethanolamine + ocdca  (cytosol_0)
   Genes: ACZ81_RS02100 or ACZ81_RS14850 or ACZ81_RS06225

364. beta D fructose 2 6 bisphosphate 2 phosphohydrolase, EC 3.1.3.46
   H2O + D-Fructose 2,6-bisphosphate -> Phosphate + 2 H+ + D-fructose-6-phosphate  (cytosol_0)
   Genes: ACZ81_RS03135

365. all-trans-Retinol 11-cis-trans-isomerase, EC 5.2.1.7
   Retinol <-> 11-cis-Retinol  (cytosol_0)
   Genes: ACZ81_RS09395

366. Acetyl-CoA:chloramphenicol O3-acetyltransferase, EC 2.3.1.28
   Acetyl-CoA + Chloramphenicol -> CoA + Chloramphenicol 3-acetate  (cytosol_0)
   Genes: ACZ81_RS07015

367. 4-methyl-3-hydroxy-hexanoyl-ACP hydro-lyase, EC 4.2.1.0
   4-methyl-3-hydroxy-hexanoyl-ACP <-> H2O + 4-methyl-trans-hex-2-enoyl-ACP  (cytosol_0)
   Genes: ACZ81_RS04880

368. S-Methyl-3-phospho-1-thio-D-glycerate phosphohydrolase, EC 3.1.3.14
   H2O + S-Methyl-3-phospho-1-thio-D-glycerate -> Phosphate + H+ + S-Methyl-1-thio-D-glycerate  (cytosol_0)
   Genes: ACZ81_RS10880

369. Lysolecithin 2,3-acylmutase, EC 5.4.1.1
   3-Lysolecithin <-> 2-Lysolecithin  (cytosol_0)
   Genes: ACZ81_RS09390

370. FACOAL150(ISO), EC 6.2.1.3
   ATP + CoA + fa3 -> PPi + AMP + fa3coa  (cytosol_0)
   Genes: ACZ81_RS12340 or ACZ81_RS03410 or ACZ81_RS16200 or ACZ81_RS11530 or ACZ81_RS03600 or ACZ81_RS12595

371. UDP-alpha-D-glucose:glycogenin alpha-D-glucosyltransferase, EC 2.4.1.186
   UDP-glucose + Glycogenin <-> UDP + alpha-D-Glucosylglycogenin  (cytosol_0)
   Genes: ACZ81_RS09875

372. 10-methyl-dodecanoyl-ACP:malonyl-[acyl-carrier-protein] C-acyltransferase (decarboxylating), EC 2.3.1.0
   Malonyl-acyl-carrierprotein- + 10-methyl-dodecanoyl-ACP -> CO2 + ACP + 12-methyl-3-oxo-tetra-decanoyl-ACP  (cytosol_0)
   Genes: ACZ81_RS08555 or ACZ81_RS08575 or ACZ81_RS05115

373. UDPgalactose D galactosyl 1 4 beta D glucosyl R beta 1 3 galactosyltransferase, EC 2.4.1.179
   UDP-galactose + D-Galactosyl-1,4-beta-D-glucosyl-R <-> UDP + D-Galactosyl-1,3-beta-D-galactosyl-1,4-beta-D-glucosyl-R  (cytosol_0)
   Genes: ACZ81_RS04890

374. Lysophospholipase L2 (2-acylglycerophosphotidate, n-C14:1), EC 3.1.1.5
   H2O + 2-tetradec-7-enoyl-sn-glycerol 3-phosphate -> 2 H+ + Glycerol-3-phosphate + tetradecenoate  (cytosol_0)
   Genes: ACZ81_RS14850 or ACZ81_RS02100 or ACZ81_RS06225

375. murein D,D-endopeptidase (murein4px4px4p) (periplasm)
   H2O + three disacharide linked murein units (tetrapeptide crosslinked tetrapeptide (A2pm->D-ala) & tetrapeptide corsslinked tetrapeptide (A2pm->D-ala)) (middle of chain) <-> three disacharide linked murein units (tetrapeptide crosslinked tetrapeptide (A2pm->D-ala), one uncrosslinked tetrapaptide) (middle of chain)  (cytosol_0)
   Genes: ACZ81_RS09295 or ACZ81_RS09555

376. diacylglycerol kinase (n-C12:0), EC 2.7.1.107
   ATP + 1,2-Diacyl-sn-glycerol didodecanoyl -> ADP + 1,2-didodecanoyl-sn-glycerol 3-phosphate  (cytosol_0)
   Genes: ACZ81_RS03960 or ACZ81_RS10335

377. rxn04866, EC 1.1.1.271
   NADPH + H+ + GDP-4-keto-6-L-deoxygalactose <-> NADP + GDP-L-fucose  (cytosol_0)
   Genes: ACZ81_RS17085

378. nucleoside-triphosphatase (XTP), EC 3.6.1.-, 3.6.1.15
   H2O + XTP -> Phosphate + H+ + XDP  (cytosol_0)
   Genes: ACZ81_RS19355

379. 2,5-Dioxopiperazine amidohydrolase, EC 3.5.2.13
   H2O + Diketopiperazine <-> Glycylglycine  (cytosol_0)
   Genes: ACZ81_RS07785

380. ATP:5-methyldeoxycytidine-5'-phosphate phosphotransferase, EC 2.7.4.19
   ATP + Deoxy-5-methylcytidylate -> ADP + 5-Methyldeoxycytidine diphosphate  (cytosol_0)
   Genes: ACZ81_RS04840

381. Undecaprenyl-diphospho-N-acetylmuramoyl-(N-acetylglucosamine)-, EC 6.3.1.2
   ATP + NH3 + Undecaprenyl-diphospho-N-acetylmuramoyl--N-acetylglucosamine-L-ala-D-glu-meso-2-6-diaminopimeloyl-D-ala-D-ala -> ADP + Phosphate + H+ + Undecaprenyl-diphospho-N-acetylmuramoyl-(N-acetylglucosamine)-L-alanyl-D-glutaminyl-meso-2,6-diaminopimeloyl-D-alanyl-D-alanine  (cytosol_0)
   Genes: ACZ81_RS15550

382. CDP-glycerol:poly(glycerophosphate) glycerophosphotransferase, EC 2.7.8.12
   45 CDPglycerol + N-Acetyl-beta-D-mannosaminyl-1,4-N-acetyl-D- glucosaminyldiphosphoundecaprenol <-> 45 CMP + 45 H+ + Prenol-45n teichoic acid  (cytosol_0)
   Genes: ACZ81_RS00155

383. rxn04133
   H2O + 5-Hydroxyisourate -> CO2 + H+ + Allantoin  (cytosol_0)
   Genes: unknown gene

384. 3-hydroxyacyl-[acyl-carrier-protein] dehydratase (n-C14:1), EC 4.2.1.61
   (R)-3-hydroxy-cis-myristol-7-eoyl-[acyl-carrier protein] <-> H2O + trans-3-cis-7-myristoleoyl-[acyl-carrier protein]  (cytosol_0)
   Genes: ACZ81_RS04880

385. 8-methyl-nonanoyl-ACP:malonyl-[acyl-carrier-protein] C-acyltransferase (decarboxylating), EC 2.3.1.0
   Malonyl-acyl-carrierprotein- + 8-methyl-nonanoyl-ACP -> CO2 + ACP + 10-methyl-3-oxo-undecanoyl-ACP  (cytosol_0)
   Genes: ACZ81_RS08555 or ACZ81_RS08575 or ACZ81_RS05115

386. hydrogen peroxide reductase (thioredoxin), EC 1.11.1.-
   H2O2 + trdrd -> 2 H2O + trdox  (cytosol_0)
   Genes: ACZ81_RS10785 or ACZ81_RS02285 or ACZ81_RS02350 or ACZ81_RS06245

387. Cystathionine L-homocysteine-lyase (deaminating), EC 4.4.1.8
   H2O + Cystathionine -> NH3 + Pyruvate + Homocysteine  (cytosol_0)
   Genes: ACZ81_RS15535

388. FADH2 NAD plus oxidoreductase, EC 1.5.1.37
   NADH + FAD + 2 H+ <-> NAD + FADH2  (cytosol_0)
   Genes: ACZ81_RS17435 or ACZ81_RS15195

389. rxn06759, EC 2.4.99.8
   CMP-N-acetylneuraminate + GM1 <-> CMP + H+ + GD1b  (cytosol_0)
   Genes: ACZ81_RS12995

390. 3-Hydroxy-2-methylpropanoyl-CoA hydrolase, EC 3.1.2.4
   H2O + 3-Hydroxyisobutyryl-CoA -> CoA + 2 H+ + 3-Hydroxyisobutyrate  (cytosol_0)
   Genes: ACZ81_RS09960

391. 3-Hydroxy-2-methylpropanoate:NAD+ oxidoreductase, EC 1.1.1.31
   NAD + 3-Hydroxyisobutyrate <-> NADH + H+ + 3-Oxo-2-methylpropanoate  (cytosol_0)
   Genes: ACZ81_RS16020 or ACZ81_RS09365

392. 2-Methyl-3-oxopropanoate:NAD+ oxidoreductase (CoA-propanoylating), EC 1.2.1.27
   NAD + CoA + 3-Oxo-2-methylpropanoate <-> NADH + CO2 + Propionyl-CoA  (cytosol_0)
   Genes: ACZ81_RS16015

393. diacylglycerol kinase (n-C14:0), EC 2.7.1.107
   ATP + 1,2-Diacyl-sn-glycerol ditetradecanoyl -> ADP + 1,2-ditetradecanoyl-sn-glycerol 3-phosphate  (cytosol_0)
   Genes: ACZ81_RS03960 or ACZ81_RS10335

394. 10-methyl-undecanoyl-ACP:malonyl-[acyl-carrier-protein] C-acyltransferase (decarboxylating), EC 2.3.1.0
   Malonyl-acyl-carrierprotein- + 10-methyl-undecanoyl-ACP -> CO2 + ACP + 12-methyl-3-oxo-tridecanoyl-ACP  (cytosol_0)
   Genes: ACZ81_RS08555 or ACZ81_RS08575 or ACZ81_RS05115

395. 4-(phosphonooxy)threonine:NAD oxidoreductase, EC 1.1.1.262
   NAD + 4-(Phosphonooxy)-threonine -> NADH + CO2 + 3-Amino-2-oxopropyl phosphate  (cytosol_0)
   Genes: ACZ81_RS03495

396. diacylglycerol kinase (n-C16:1), EC 2.7.1.107
   ATP + 1,2-Diacyl-sn-glycerol dihexadec-9-enoyl -> ADP + 1,2-dihexadec-9-enoyl-sn-glycerol 3-phosphate  (cytosol_0)
   Genes: ACZ81_RS03960 or ACZ81_RS10335

397. RXN-13329
   NH3 + Glyoxalate -> H2O + Iminoglycine  (cytosol_0)
   Genes: unknown gene

398. enterobactin Fe(III) binding (spontaneous)
   Enterobactin + fe3 -> Fe-enterochlin  (extracellular_0)
   Genes: unknown gene

399. LPS heptose kinase I (LPS core synthesis)
   ATP + heptosyl-heptosyl-kdo2-lipidA -> 4 H+ + ADP + phospho-heptosyl-heptosyl-kdo2-lipidA  (cytosol_0)
   Genes: unknown gene

400. heptosyltransferase III (LPS core synthesis)
   ADP-L-glycero-D-manno-heptose + phospho-heptosyl-heptosyl-kdo2-lipidA -> heptosyl-phospho-heptosyl-heptosyl-kdo2-lipidA + ADP  (cytosol_0)
   Genes: unknown gene

401. LPS heptose kinase II (LPS core synthesis)
   ATP + heptosyl-phospho-heptosyl-heptosyl-kdo2-lipidA -> ADP + H+ + phospho-heptosyl-phospho-heptosyl-heptosyl-kdo2-lipidA  (cytosol_0)
   Genes: unknown gene

402. 3-deoxy-D-manno-octulosonic acid transferase III (LPS core biosynthesis)
   CMP-KDO + phospho-heptosyl-phospho-heptosyl-heptosyl-kdo2-lipidA -> kdo-phospho-heptosyl-phospho-heptosyl-heptosyl-kdo2-lipidA + CMP + H+  (cytosol_0)
   Genes: unknown gene

403. rhamnosyltransferase I (LPS core biosynthesis)
   kdo-phospho-heptosyl-phospho-heptosyl-heptosyl-kdo2-lipidA + 4 H+ + dTDP-rhamnose -> dTDP + inner core oligosaccharide lipid A  (cytosol_0)
   Genes: unknown gene

404. glucosyltransferase I (LPS core synthesis)
   UDP-glucose + inner core oligosaccharide lipid A -> glucosyl-inner core oligosaccharide lipid A + UDP + 4 H+  (cytosol_0)
   Genes: unknown gene

405. galactosyltransferase I (LPS core synthesis)
   glucosyl-inner core oligosaccharide lipid A + UDP-glucose -> UDP + galactosyl-glucosyl-inner core oligosaccharide lipid A  (cytosol_0)
   Genes: unknown gene

406. glucosyltransferase II (LPS core synthesis)
   galactosyl-glucosyl-inner core oligosaccharide lipid A + UDP-glucose -> glucosyl-galactosyl-glucosyl-inner core oligosaccharide lipid A + UDP  (cytosol_0)
   Genes: unknown gene

407. glucosyltransferase III (LPS core synthesis)
   UDP-glucose + glucosyl-galactosyl-glucosyl-inner core oligosaccharide lipid A -> UDP + glucosyl-glucosyl-galactosyl-glucosyl-inner core oligosaccharide lipid A  (cytosol_0)
   Genes: unknown gene

408. heptosyltransferase IV (LPS core synthesis)
   glucosyl-glucosyl-galactosyl-glucosyl-inner core oligosaccharide lipid A + ADP-L-glycero-D-manno-heptose -> ADP + core oligosaccharide lipid A  (cytosol_0)
   Genes: unknown gene

409. 2-octaprenyl-6-methoxyphenol hydroxylase
   O2 + 2-Octaprenyl-6-methoxyphenol -> H2O + 2-Octaprenyl-6-methoxy-1,4-benzoquinone  (cytosol_0)
   Genes: unknown gene

410. (E)-4-hydroxy-3-methylbut-2-en-1-yl-diphosphate:protein-disulfide, EC 1.17.4.3
   2-C-methyl-D-erythritol2-4-cyclodiphosphate + Protein dithiol -> Protein disulfide + 1-Hydroxy-2-methyl-2-butenyl 4-diphosphate + H2O  (cytosol_0)
   Genes: unknown gene

411. 2-octaprenylphenol hydroxylase
   O2 + 2 2-Octaprenylphenol -> 2 2-Octaprenyl-6-hydroxyphenol  (cytosol_0)
   Genes: unknown gene

412. Malonyl-CoA:anthranilate N-malonyltransferase, EC 2.3.1.113
   Malonyl-CoA + Anthranilate -> CoA + N-Malonylanthranilate  (cytosol_0)
   Genes: ACZ81_RS04815

413. biotin-carboxyl-carrier-protein:carbon-dioxide ligase (ADP-forming), EC 6.3.4.14
   ATP + H2CO3 + Holo-[carboxylase] -> ADP + Phosphate + H+ + Carboxybiotin-carboxyl-carrier protein  (cytosol_0)
   Genes: ACZ81_RS02315 or ACZ81_RS19115 or ACZ81_RS19120

414. Acetyl-CoA:carbon-dioxide ligase (ADP-forming), EC 6.4.1.2
   Acetyl-CoA + Carboxybiotin-carboxyl-carrier protein -> Malonyl-CoA + Holo-[carboxylase]  (cytosol_0)
   Genes: ACZ81_RS04905 or ACZ81_RS12285

415. Malonyl-CoA:flavonol-3-O-beta-D-glucoside malonyltransferase, EC 2.3.1.116
   Malonyl-CoA + Flavonol 3-O-D-glucoside -> CoA + Flavonol 3-O-(6-O-malonyl-beta-D-glucoside)  (cytosol_0)
   Genes: ACZ81_RS10155

416. glycogen synthase (ADPGlc), EC 2.4.1.21
   ADPglucose + glycogen(n-1) <-> ADP + Glycogen  (cytosol_0)
   Genes: ACZ81_RS01200

417. 1 4 alpha glucan branching enzyme
   Phosphate + Glycogen <-> Glucose-1-phosphate + glycogen(n-1)  (cytosol_0)
   Genes: ACZ81_RS07425